A KEGG organism pathway
Organism: Edaphobacter paludis (Prokaryotes > Bacteria > Acidobacteriota > Edaphobacter)
Projected from a reference pathway through KEGG orthologs, so not all of it need apply to this organism.
Only part of this genome's gene assignments is listed here. (part 2 of 2)

Further reactions
* Chorismate <=> Anthranilate. Chorismate + Ammonia <=> Anthranilate + Pyruvate + H2O (R00985, EC 4.1.3.27). Catalysed by anthranilate synthase component I: trpE (P4G45_03140).
* Chorismate <=> Anthranilate. Chorismate + L-Glutamine <=> Anthranilate + Pyruvate + L-Glutamate (R00986, EC 4.1.3.27). Catalysed by anthranilate synthase component I: trpE.
* 1-(2-Carboxyphenylamino)-1-deoxy-D-ribulose 5-phosphate <=> Indoleglycerol phosphate. 1-(2-Carboxyphenylamino)-1-deoxy-D-ribulose 5-phosphate <=> Indoleglycerol phosphate + CO2 + H2O (R03508, EC 4.1.1.48). Catalysed by indole-3-glycerol phosphate synthase: trpC (P4G45_14880).
* Indoleglycerol phosphate <=> L-Tryptophan. L-Serine + Indoleglycerol phosphate <=> L-Tryptophan + D-Glyceraldehyde 3-phosphate + H2O (R02722, EC 4.2.1.20). Catalysed by tryptophan synthase alpha chain: trpA.
* Phenylpyruvate <=> L-Phenylalanine. L-Phenylalanine + 2-Oxoglutarate <=> Phenylpyruvate + L-Glutamate (R00694, EC 2.6.1.9). Catalysed by histidinol-phosphate aminotransferase: hisC.
* 4,4'-Diaponeurosporenic acid <=> Glucosyl-4,4'-diaponeurosporenoate (R07655, EC 2.4.1.-). Catalysed by 4,4'-diaponeurosporenoate glycosyltransferase: P4G45_08750.
* Glucosyl-4,4'-diaponeurosporenoate <=> Staphyloxanthin (R07656, EC 2.3.1.-). Catalysed by glycosyl-4,4'-diaponeurosporenoate acyltransferase: P4G45_08745.
* L-Histidine => Hercynine. L-Histidine + 3 S-Adenosyl-L-methionine + H+ <=> Hercynine + 3 S-Adenosyl-L-homocysteine (R01169, EC 2.1.1.44). Catalysed by L-histidine Nalpha-methyltransferase: egtD (P4G45_03430).
* trans,trans-Farnesyl diphosphate <=> di-trans,poly-cis-Undecaprenyl diphosphate. trans,trans-Farnesyl diphosphate + 8 Isopentenyl diphosphate <=> di-trans,poly-cis-Undecaprenyl diphosphate + 8 Diphosphate (R06447, EC 2.5.1.31). Catalysed by undecaprenyl diphosphate synthase: uppS (P4G45_12720).
* Acyl-carrier protein + Malonyl-CoA <=> Malonyl-[acyl-carrier protein]. Malonyl-CoA + Acyl-carrier protein <=> CoA + Malonyl-[acyl-carrier protein] (R01626, EC 2.3.1.39). Catalysed by [acyl-carrier-protein] S-malonyltransferase: fabD (P4G45_14855).
* Acetyl-CoA <=> Malonyl-CoA. ATP + Acetyl-CoA + HCO3- <=> ADP + Orthophosphate + Malonyl-CoA (R00742, EC 6.4.1.2). Catalysed by acetyl-CoA carboxylase, biotin carboxylase subunit: accC (P4G45_11200), accC (P4G45_16475); acetyl-CoA carboxylase carboxyl transferase subunit beta: accD (P4G45_00145); acetyl-CoA carboxylase biotin carboxyl carrier protein: accB (P4G45_11205).
* Acetate <=> Acetyl-CoA. ATP + Acetate + CoA <=> AMP + Diphosphate + Acetyl-CoA (R00235, EC 6.2.1.1). Catalysed by acetyl-CoA synthetase: acs (P4G45_07020).
* cis-beta-D-Glucosyl-2-hydroxycinnamate <=> cis-2-Hydroxycinnamate. cis-beta-D-Glucosyl-2-hydroxycinnamate + H2O <=> cis-2-Hydroxycinnamate + D-Glucose (R04998, EC 3.2.1.21). Catalysed by beta-glucosidase: P4G45_01450, bglX (P4G45_04595), P4G45_12270.
* Malonyl-CoA <=> Dodecanoyl-[acyl-carrier protein]. Malonyl-CoA + Acetyl-CoA <=> Dodecanoyl-[acyl-carrier protein] (R11671). Catalysed by 3-oxoacyl-[acyl-carrier protein] reductase: fabG (P4G45_13120); [acyl-carrier-protein] S-malonyltransferase: fabD.
* Pyruvate <=> Phosphoenolpyruvate. ATP + Pyruvate + H2O <=> AMP + Phosphoenolpyruvate + Orthophosphate (R00199, EC 2.7.9.2). Catalysed by pyruvate, water dikinase: ppsA (P4G45_06345).
* Pyruvate <=> Phosphoenolpyruvate. ATP + Pyruvate <=> ADP + Phosphoenolpyruvate (R00200, EC 2.7.1.40). Catalysed by pyruvate kinase: pyk (P4G45_12700).
* Pyruvate <=> Acetyl-CoA. Pyruvate + CoA + NAD+ <=> Acetyl-CoA + CO2 + NADH + H+ (R00209, EC 1.2.1.104). Catalysed by pyruvate dehydrogenase E1 component: aceE (P4G45_10145); dihydrolipoyl dehydrogenase: lpdA; pyruvate dehydrogenase E2 component (dihydrolipoyllysine-residue acetyltransferase): sucB (P4G45_00325).
* L-Tyrosine <=> 3-(4-Hydroxyphenyl)pyruvate. L-Tyrosine + 2-Oxoglutarate <=> 3-(4-Hydroxyphenyl)pyruvate + L-Glutamate (R00734, EC 2.6.1.9). Catalysed by histidinol-phosphate aminotransferase: hisC.
* Dimethylallyl diphosphate <=> tRNA containing 6-isopentenyladenosine. Dimethylallyl diphosphate + tRNA adenine <=> Diphosphate + tRNA containing 6-isopentenyladenosine (R01122, EC 2.5.1.75). Catalysed by tRNA dimethylallyltransferase: miaA (P4G45_00600).
* 3-[(1-Carboxyvinyl)oxy]benzoate <=> 6-Amino-6-deoxyfutalosine. S-Adenosyl-L-methionine + 3-[(1-Carboxyvinyl)oxy]benzoate + H2O <=> 6-Amino-6-deoxyfutalosine + L-Methionine + HCO3- (R10667, EC 2.5.1.120). Catalysed by aminodeoxyfutalosine synthase: mqnE (P4G45_05385).
* 6-Amino-6-deoxyfutalosine <=> Futalosine. 6-Amino-6-deoxyfutalosine + H2O <=> Futalosine + Ammonia (R10695, EC 3.5.4.40). Catalysed by aminodeoxyfutalosine deaminase: add (P4G45_15775).
* 2-Oxoglutarate <=> Succinyl-CoA. 2-Oxoglutarate + CoA + NAD+ <=> Succinyl-CoA + CO2 + NADH + H+ (R08549, EC 1.2.1.105). Catalysed by dihydrolipoyl dehydrogenase: lpdA.
* L-Glutamate <=> N-Acetyl-L-glutamate. Acetyl-CoA + L-Glutamate <=> CoA + N-Acetyl-L-glutamate (R00259, EC 2.3.1.1). Catalysed by glutamate N-acetyltransferase / amino-acid N-acetyltransferase: argJ (P4G45_10140).
* N-Acetyl-L-glutamate <=> N-Acetyl-L-glutamate 5-phosphate. ATP + N-Acetyl-L-glutamate <=> ADP + N-Acetyl-L-glutamate 5-phosphate (R02649, EC 2.7.2.8). Catalysed by acetylglutamate kinase: argB (P4G45_12465).
* Uroporphyrinogen I <=> Coproporphyrinogen I. Uroporphyrinogen I <=> Coproporphyrinogen I + 4 CO2 (R04972, EC 4.1.1.37). Catalysed by uroporphyrinogen decarboxylase: hemE.
* Coproporphyrinogen III <=> Coproporphyrin III. Coproporphyrinogen III + 3 Oxygen <=> Coproporphyrin III + 3 Hydrogen peroxide (R04178, EC 1.3.3.15). Catalysed by protoporphyrinogen/coproporphyrinogen III oxidase: hemG.
* Heme <=> Heme O. Heme + H2O + trans,trans-Farnesyl diphosphate <=> Heme O + Diphosphate (R07411, EC 2.5.1.141). Catalysed by heme o synthase: cyoE (P4G45_07825).
* 3-Phospho-D-glycerate <=> 3-Phosphonooxypyruvate. 3-Phospho-D-glycerate + NAD+ <=> 3-Phosphonooxypyruvate + NADH + H+ (R01513, EC 1.1.1.95). Catalysed by D-3-phosphoglycerate dehydrogenase / 2-oxoglutarate reductase: serA (P4G45_02710).
* L-Serine <=> Pyruvate. L-Serine <=> Pyruvate + Ammonia (R00220, EC 4.3.1.19). Catalysed by threonine dehydratase: P4G45_03260.
* L-Cystathionine <=> L-Cysteine. L-Cystathionine + H2O <=> L-Cysteine + Ammonia + 2-Oxobutanoate (R01001, EC 4.4.1.1). Catalysed by cystathionine gamma-lyase: P4G45_03705.
* L-Homocysteine <=> L-Methionine. 5-Methyltetrahydrofolate + L-Homocysteine <=> Tetrahydrofolate + L-Methionine (R00946, EC 2.1.1.13). Catalysed by 5-methyltetrahydrofolate--homocysteine methyltransferase: metH (P4G45_13415).
* 2-(2'-Methylthio)ethylmalic acid <=> 3-(2'-Methylthio)ethylmalic acid (R08620, EC 4.2.1.170). Catalysed by 3-isopropylmalate/(R)-2-methylmalate dehydratase large subunit: leuC.
* 2-Oxo-5-methylthiopentanoic acid <=> Homomethionine. 2-Oxo-5-methylthiopentanoic acid + L-Amino acid <=> Homomethionine + 2-Oxo acid (R08622, EC 2.6.1.-). Catalysed by branched-chain amino acid aminotransferase: P4G45_02335.
* 2-Phospho-D-glycerate <=> Phosphoenolpyruvate. 2-Phospho-D-glycerate <=> Phosphoenolpyruvate + H2O (R00658, EC 4.2.1.11). Catalysed by enolase 1/2/3: eno (P4G45_10715).
* 2-Phospho-D-glycerate <=> 3-Phospho-D-glycerate (R01518, EC 5.4.2.12). Catalysed by 2,3-bisphosphoglycerate-independent phosphoglycerate mutase: gpmI (P4G45_10700).
* Ammonia <=> L-Glutamine. L-Glutamine + H2O <=> L-Glutamate + Ammonia (R00256, EC 3.5.1.2, 6.3.5.5). Catalysed by carbamoyl-phosphate synthase large subunit: carB; carbamoyl-phosphate synthase small subunit: carA; phosphoribosylformylglycinamidine synthase subunit PurQ / glutaminase: purQ (P4G45_10225).
* L-Proline <=> (S)-1-Pyrroline-5-carboxylate. L-Proline + NAD+ <=> (S)-1-Pyrroline-5-carboxylate + NADH + H+ (R01248, EC 1.5.1.2). Catalysed by pyrroline-5-carboxylate reductase: proC (P4G45_06740).
* L-Proline <=> (S)-1-Pyrroline-5-carboxylate. L-Proline + NADP+ <=> (S)-1-Pyrroline-5-carboxylate + NADPH + H+ (R01251, EC 1.5.1.2). Catalysed by pyrroline-5-carboxylate reductase: proC.
* ATP + Glycerol <=> ADP + sn-Glycerol 3-phosphate (R00847, EC 2.7.1.30). Catalysed by glycerol kinase: glpK (P4G45_01445).
* CDP-diacylglycerol <=> Phosphatidylserine. CDP-diacylglycerol + L-Serine <=> CMP + Phosphatidylserine (R01800, EC 2.7.8.8). Catalysed by CDP-diacylglycerol---serine O-phosphatidyltransferase: pssA (P4G45_09625).
* Phosphatidylcholine <=> 1,2-Diacyl-sn-glycerol. Phosphatidylcholine + H2O <=> 1,2-Diacyl-sn-glycerol + Choline phosphate (R01312, EC 3.1.4.3). Catalysed by phospholipase C: P4G45_13610.
* Phosphatidylethanolamine <=> 1,2-Diacyl-sn-glycerol. Phosphatidylethanolamine + H2O <=> 1,2-Diacyl-sn-glycerol + Ethanolamine phosphate (R02052, EC 3.1.4.3). Catalysed by phospholipase C: P4G45_13610.
* ADP <=> ATP. ATP + NDP <=> ADP + Nucleoside triphosphate (R00331, EC 2.7.4.6). Catalysed by nucleoside-diphosphate kinase: ndk (P4G45_02470).
* L-Ornithine <=> L-Glutamate 5-semialdehyde. L-Ornithine + 2-Oxoglutarate <=> L-Glutamate 5-semialdehyde + L-Glutamate (R00667, EC 2.6.1.13). Catalysed by ornithine--oxo-acid transaminase: rocD (P4G45_13770).
* N-Acetyl-L-glutamate 5-semialdehyde <=> N-Acetyl-L-glutamate 5-phosphate. N-Acetyl-L-glutamate 5-semialdehyde + Orthophosphate + NADP+ <=> N-Acetyl-L-glutamate 5-phosphate + NADPH + H+ (R03443, EC 1.2.1.38). Catalysed by N-acetyl-gamma-glutamyl-phosphate reductase: argC (P4G45_12460).
* sn-Glycerol 3-phosphate <=> 1-Acyl-sn-glycerol 3-phosphate. Acyl phosphate + sn-Glycerol 3-phosphate <=> 1-Acyl-sn-glycerol 3-phosphate + Orthophosphate (R12241, EC 2.3.1.275). Catalysed by acyl phosphate:glycerol-3-phosphate acyltransferase: plsY (P4G45_04045).
* D-Ribulose 5-phosphate <=> D-Xylulose 5-phosphate (R01529, EC 5.1.3.1). Catalysed by ribulose-phosphate 3-epimerase: rpe (P4G45_15440).
* 2-Polyprenyl-6-methoxy-1,4-benzoquinone <=> 2-Polyprenyl-3-methyl-6-methoxy-1,4-benzoquinone. 2-Polyprenyl-6-methoxy-1,4-benzoquinone + S-Adenosyl-L-methionine <=> 2-Polyprenyl-3-methyl-6-methoxy-1,4-benzoquinone + S-Adenosyl-L-homocysteine (R08774). Catalysed by demethylmenaquinone methyltransferase / 2-methoxy-6-polyprenyl-1,4-benzoquinol methylase: ubiE.
* D-Glyceraldehyde 3-phosphate <=> Glycerone phosphate (R01015, EC 5.3.1.1). Catalysed by triosephosphate isomerase (TIM): tpiA (P4G45_09925).
* D-Glyceraldehyde 3-phosphate <=> 3-Phospho-D-glyceroyl phosphate. D-Glyceraldehyde 3-phosphate + Orthophosphate + NAD+ <=> 3-Phospho-D-glyceroyl phosphate + NADH + H+ (R01061, EC 1.2.1.12). Catalysed by glyceraldehyde 3-phosphate dehydrogenase (phosphorylating): gap (P4G45_09900).
* D-Glyceraldehyde 3-phosphate + D-Fructose 6-phosphate <=> D-Erythrose 4-phosphate + D-Xylulose 5-phosphate. D-Fructose 6-phosphate + D-Glyceraldehyde 3-phosphate <=> D-Erythrose 4-phosphate + D-Xylulose 5-phosphate (R01067, EC 2.2.1.1). Catalysed by transketolase: tkt (P4G45_01805).
* D-Glyceraldehyde 3-phosphate + Sedoheptulose 7-phosphate <=> D-Xylulose 5-phosphate + D-Ribose 5-phosphate. Sedoheptulose 7-phosphate + D-Glyceraldehyde 3-phosphate <=> D-Ribose 5-phosphate + D-Xylulose 5-phosphate (R01641, EC 2.2.1.1). Catalysed by transketolase: tkt.
* D-Ribose 5-phosphate <=> D-Ribulose 5-phosphate (R01056, EC 5.3.1.6). Catalysed by ribose 5-phosphate isomerase B: rpiB (P4G45_01815).
* 2-Oxoadipate <=> Glutaryl-CoA. 2-Oxoadipate + CoA + NAD+ <=> Glutaryl-CoA + CO2 + NADH + H+ (R01933, EC 1.2.1.-). Catalysed by dihydrolipoyl dehydrogenase: lpdA.
* Indole <=> L-Tryptophan. L-Serine + Indole <=> L-Tryptophan + H2O (R00674, EC 4.2.1.20). Catalysed by tryptophan synthase alpha chain: trpA.
* L-Arginine <=> Agmatine. L-Arginine <=> Agmatine + CO2 (R00566, EC 4.1.1.19). Catalysed by arginine decarboxylase: P4G45_07410.
* (S)-Malate <=> Fumarate. (S)-Malate <=> Fumarate + H2O (R01082, EC 4.2.1.2). Catalysed by fumarate hydratase, class I: P4G45_03165.
* D-Glucose 1-phosphate <=> alpha-D-Glucose 6-phosphate (R00959, EC 5.4.2.2). Catalysed by phosphoglucomutase: pgm (P4G45_06820).
* alpha-D-Glucose 6-phosphate <=> beta-D-Glucose 6-phosphate (R02739, EC 5.3.1.9). Catalysed by glucose-6-phosphate isomerase: pgi (P4G45_11830).
* beta-D-Glucose 6-phosphate <=> D-Glucono-1,5-lactone 6-phosphate. beta-D-Glucose 6-phosphate + NADP+ <=> D-Glucono-1,5-lactone 6-phosphate + NADPH + H+ (R02736, EC 1.1.1.363, 1.1.1.49). Catalysed by glucose-6-phosphate 1-dehydrogenase: zwf (P4G45_01835), zwf (P4G45_16710).
* D-Glucono-1,5-lactone 6-phosphate <=> 6-Phospho-D-gluconate. D-Glucono-1,5-lactone 6-phosphate + H2O <=> 6-Phospho-D-gluconate (R02035, EC 3.1.1.31). Catalysed by 6-phosphogluconolactonase: pgl (P4G45_01840).
* 6-Phospho-D-gluconate <=> D-Ribulose 5-phosphate. 6-Phospho-D-gluconate + NADP+ <=> D-Ribulose 5-phosphate + CO2 + NADPH + H+ (R01528, EC 1.1.1.44). Catalysed by 6-phosphogluconate dehydrogenase: gnd (P4G45_01830), gnd (P4G45_01875), gnd (P4G45_16705).
* 6-Phospho-D-gluconate <=> D-Ribulose 5-phosphate. 6-Phospho-D-gluconate + NAD+ <=> D-Ribulose 5-phosphate + CO2 + NADH + H+ (R10221, EC 1.1.1.343). Catalysed by 6-phosphogluconate dehydrogenase: gnd.
* beta-D-Glucose 6-phosphate <=> D-Glucono-1,5-lactone 6-phosphate. beta-D-Glucose 6-phosphate + NAD+ <=> D-Glucono-1,5-lactone 6-phosphate + NADH + H+ (R10907, EC 1.1.1.363). Catalysed by glucose-6-phosphate 1-dehydrogenase: zwf.
* alpha-D-Glucose 6-phosphate <=> beta-D-Fructose 6-phosphate (R02740, EC 5.3.1.9). Catalysed by glucose-6-phosphate isomerase: pgi.
* alpha-D-Glucose 6-phosphate <=> D-Fructose 6-phosphate (R13199, EC 5.3.1.9). Catalysed by glucose-6-phosphate isomerase: pgi.
* D-Glucose 1-phosphate <=> D-Glucose 6-phosphate (R08639, EC 5.4.2.2). Catalysed by phosphoglucomutase: pgm.
* D-Glucose 6-phosphate <=> D-Glucose. ATP + D-Glucose <=> ADP + D-Glucose 6-phosphate (R00299, EC 2.7.1.2). Catalysed by glucokinase: glk (P4G45_01845); glucokinase: P4G45_14905.
* D-Glucose 6-phosphate <=> D-Fructose 6-phosphate (R00771, EC 5.3.1.9). Catalysed by glucose-6-phosphate isomerase: pgi.
* 1D-myo-Inositol 3-phosphate <=> myo-Inositol. 1D-myo-Inositol 3-phosphate + H2O <=> myo-Inositol + Orthophosphate (R01187, EC 3.1.3.25). Catalysed by myo-inositol-1(or 4)-monophosphatase: P4G45_04535.
* Starch <=> D-Glucose 1-phosphate. Starch + Orthophosphate <=> Amylose + D-Glucose 1-phosphate (R02111, EC 2.4.1.1). Catalysed by glycogen phosphorylase: glgP (P4G45_01100), glgP (P4G45_05895); 4-alpha-glucanotransferase: malQ (P4G45_06850).
* Succinate <=> Succinyl-CoA. ATP + Succinate + CoA <=> ADP + Orthophosphate + Succinyl-CoA (R00405, EC 6.2.1.5). Catalysed by succinyl-CoA synthetase alpha subunit: sucD (P4G45_02460); succinyl-CoA synthetase beta subunit: sucC (P4G45_02455).
* Succinate <=> Fumarate. Quinone + Succinate <=> Hydroquinone + Fumarate (R02164, EC 1.3.5.1). Catalysed by succinate dehydrogenase flavoprotein subunit: sdhA (P4G45_05700); succinate dehydrogenase iron-sulfur subunit: sdhB (P4G45_05695).
* L-Threonine <=> 2-Oxobutanoate. L-Threonine <=> 2-Oxobutanoate + Ammonia (R00996, EC 4.3.1.19). Catalysed by threonine dehydratase: P4G45_03260.
* Fe-coproporphyrin III <=> Coproporphyrin III. Fe-coproporphyrin III + 2 H+ <=> Coproporphyrin III + Fe2+ (R11329, EC 4.99.1.9). Catalysed by protoporphyrin/coproporphyrin ferrochelatase: hemH.
* Aminofructose 6-phosphate <=> Iminoerythrose 4-phosphate. Aminofructose 6-phosphate + D-Ribose 5-phosphate <=> Iminoerythrose 4-phosphate + Sedoheptulose 7-phosphate (R06590, EC 2.2.1.1). Catalysed by transketolase: tkt.
* 4,4'-Diaponeurosporene <=> 4,4'-Diaponeurosporenic acid. 4,4'-Diaponeurosporene + 3 Reduced acceptor + 3 Oxygen <=> 4,4'-Diaponeurosporenic acid + 3 Acceptor + 4 H2O (R07654). Catalysed by diapolycopene oxygenase: crtI (P4G45_08755).
* 4,4'-Diapolycopene <=> 4,4'-Diapolycopenedial. 4,4'-Diapolycopene + 4 Reduced acceptor + 4 Oxygen <=> 4,4'-Diapolycopenedial + 4 Acceptor + 6 H2O (R09671, EC 1.14.99.44). Catalysed by diapolycopene oxygenase: crtI.
* IMP <=> 1-(5'-Phosphoribosyl)-5-formamido-4-imidazolecarboxamide. IMP + H2O <=> 1-(5'-Phosphoribosyl)-5-formamido-4-imidazolecarboxamide (R01127, EC 3.5.4.10). Catalysed by phosphoribosylaminoimidazolecarboxamide formyltransferase / IMP cyclohydrolase: purH (P4G45_12255).
* IMP <=> Xanthosine 5'-phosphate. IMP + NAD+ + H2O <=> Xanthosine 5'-phosphate + NADH + H+ (R01130, EC 1.1.1.205). Catalysed by IMP dehydrogenase: guaB (P4G45_02985).
* Xanthosine 5'-phosphate <=> Xanthine. Xanthosine 5'-phosphate + Diphosphate <=> Xanthine + 5-Phospho-alpha-D-ribose 1-diphosphate (R02142, EC 2.4.2.8). Catalysed by hypoxanthine phosphoribosyltransferase: hpt (P4G45_10650).
* Xanthosine <=> Xanthine. Xanthosine + Orthophosphate <=> Xanthine + alpha-D-Ribose 1-phosphate (R02297, EC 2.4.2.1). Catalysed by purine-nucleoside phosphorylase: P4G45_08315.
* Sulfate <=> Adenylyl sulfate. ATP + Sulfate <=> Diphosphate + Adenylyl sulfate (R00529, EC 2.7.7.4). Catalysed by sulfate adenylyltransferase subunit 1: cysN (P4G45_13985); sulfate adenylyltransferase subunit 2: cysD (P4G45_13990).
* L-Asparagine <=> L-Aspartate. ATP + L-Aspartate + L-Glutamine + H2O <=> AMP + Diphosphate + L-Asparagine + L-Glutamate (R00578, EC 6.3.5.4). Catalysed by asparagine synthase (glutamine-hydrolysing): asnB (P4G45_12800).
* Ethanol <=> Acetaldehyde. Ethanol + NADP+ <=> Acetaldehyde + NADPH + H+ (R00746, EC 1.1.1.2). Catalysed by alcohol dehydrogenase (NADP+): P4G45_03020.
* Ethanol <=> Acetaldehyde. Ethanol + NAD+ <=> Acetaldehyde + NADH + H+ (R00754, EC 1.1.1.1). Catalysed by alcohol dehydrogenase, propanol-preferring: P4G45_05835.
* 5-Phosphoribosylamine <=> 5-Phospho-alpha-D-ribose 1-diphosphate. 5-Phosphoribosylamine + Diphosphate + L-Glutamate <=> L-Glutamine + 5-Phospho-alpha-D-ribose 1-diphosphate + H2O (R01072, EC 2.4.2.14). Catalysed by amidophosphoribosyltransferase: purF (P4G45_16090).
* L-Leucine <=> 4-Methyl-2-oxopentanoate. L-Leucine + 2-Oxoglutarate <=> 4-Methyl-2-oxopentanoate + L-Glutamate (R01090, EC 2.6.1.42). Catalysed by branched-chain amino acid aminotransferase: P4G45_02335.
* alpha-D-Glucose <=> beta-D-Glucose (R01602, EC 5.1.3.3). Catalysed by aldose 1-epimerase: P4G45_02480.
* beta-D-Glucose <=> beta-D-Glucose 6-phosphate. ATP + beta-D-Glucose <=> ADP + beta-D-Glucose 6-phosphate (R01600, EC 2.7.1.2). Catalysed by glucokinase: glk; glucokinase: P4G45_14905.
* alpha-D-Glucose <=> alpha-D-Glucose 6-phosphate. ATP + alpha-D-Glucose <=> ADP + alpha-D-Glucose 6-phosphate (R01786, EC 2.7.1.2). Catalysed by glucokinase: glk; glucokinase: P4G45_14905.
* Bilirubin beta-diglucuronide <=> D-Urobilinogen. Bilirubin beta-diglucuronide + 2 H2O + 3 Reduced acceptor <=> D-Urobilinogen + 2 D-Glucuronate + 3 Acceptor (R04979, EC 3.2.1.31). Catalysed by beta-glucuronidase: P4G45_07505.
* Prunasin <=> Mandelonitrile. Prunasin + H2O <=> Mandelonitrile + D-Glucose (R02558, EC 3.2.1.21). Catalysed by beta-glucosidase: P4G45_01450, bglX, P4G45_12270.
* Prunasin <=> Amygdalin. Prunasin + D-Glucose <=> Amygdalin + H2O (R02985, EC 3.2.1.21). Catalysed by beta-glucosidase: P4G45_01450, bglX, P4G45_12270.
* 5-Phosphoribosylamine <=> 5'-Phosphoribosylglycinamide. ATP + 5-Phosphoribosylamine + Glycine <=> ADP + Orthophosphate + 5'-Phosphoribosylglycinamide (R04144, EC 6.3.4.13). Catalysed by phosphoribosylamine---glycine ligase: purD (P4G45_16310).
* 5'-Phosphoribosylglycinamide <=> 5'-Phosphoribosyl-N-formylglycinamide. 10-Formyltetrahydrofolate + 5'-Phosphoribosylglycinamide <=> Tetrahydrofolate + 5'-Phosphoribosyl-N-formylglycinamide (R04325, EC 2.1.2.2). Catalysed by phosphoribosylglycinamide formyltransferase 1: purN (P4G45_15265).
* 5'-Phosphoribosyl-N-formylglycinamide <=> 2-(Formamido)-N1-(5'-phosphoribosyl)acetamidine. ATP + 5'-Phosphoribosyl-N-formylglycinamide + L-Glutamine + H2O <=> ADP + Orthophosphate + 2-(Formamido)-N1-(5'-phosphoribosyl)acetamidine + L-Glutamate (R04463, EC 6.3.5.3). Catalysed by phosphoribosylformylglycinamidine synthase subunit PurS: purS (P4G45_15370); phosphoribosylformylglycinamidine synthase subunit PurQ / glutaminase: purQ; phosphoribosylformylglycinamidine synthase subunit PurL: purL (P4G45_16095).
* 2-(Formamido)-N1-(5'-phosphoribosyl)acetamidine <=> Aminoimidazole ribotide. ATP + 2-(Formamido)-N1-(5'-phosphoribosyl)acetamidine <=> ADP + Orthophosphate + Aminoimidazole ribotide (R04208, EC 6.3.3.1). Catalysed by phosphoribosylformylglycinamidine cyclo-ligase: purM (P4G45_15260).
* Aminoimidazole ribotide <=> 5-Carboxyamino-1-(5-phospho-D-ribosyl)imidazole. ATP + Aminoimidazole ribotide + HCO3- <=> ADP + Orthophosphate + 5-Carboxyamino-1-(5-phospho-D-ribosyl)imidazole (R07404, EC 6.3.4.18). Catalysed by 5-(carboxyamino)imidazole ribonucleotide synthase: purK (P4G45_00315).
* 5-Carboxyamino-1-(5-phospho-D-ribosyl)imidazole <=> 1-(5-Phospho-D-ribosyl)-5-amino-4-imidazolecarboxylate (R07405, EC 5.4.99.18). Catalysed by 5-(carboxyamino)imidazole ribonucleotide mutase: purE (P4G45_00310).
* 1-(5'-Phosphoribosyl)-5-amino-4-(N-succinocarboxamide)-imidazole <=> 1-(5'-Phosphoribosyl)-5-amino-4-imidazolecarboxamide. 1-(5'-Phosphoribosyl)-5-amino-4-(N-succinocarboxamide)-imidazole <=> Fumarate + 1-(5'-Phosphoribosyl)-5-amino-4-imidazolecarboxamide (R04559, EC 4.3.2.2). Catalysed by adenylosuccinate lyase: purB (P4G45_05240).
* 1-(5'-Phosphoribosyl)-5-amino-4-imidazolecarboxamide <=> 1-(5'-Phosphoribosyl)-5-formamido-4-imidazolecarboxamide. 10-Formyltetrahydrofolate + 1-(5'-Phosphoribosyl)-5-amino-4-imidazolecarboxamide <=> Tetrahydrofolate + 1-(5'-Phosphoribosyl)-5-formamido-4-imidazolecarboxamide (R04560, EC 2.1.2.3). Catalysed by phosphoribosylaminoimidazolecarboxamide formyltransferase / IMP cyclohydrolase: purH.
* 2-Octaprenyl-6-methoxy-1,4-benzoquinone <=> 2-Octaprenyl-3-methyl-6-methoxy-1,4-benzoquinone. 2-Octaprenyl-6-methoxy-1,4-benzoquinone + S-Adenosyl-L-methionine <=> 2-Octaprenyl-3-methyl-6-methoxy-1,4-benzoquinone + S-Adenosyl-L-homocysteine (R04990). Catalysed by demethylmenaquinone methyltransferase / 2-methoxy-6-polyprenyl-1,4-benzoquinol methylase: ubiE.
* Diplopterol <=> Squalene. Squalene + H2O <=> Diplopterol (R07323, EC 4.2.1.129). Catalysed by squalene-hopene/tetraprenyl-beta-curcumene cyclase: shc (P4G45_07365).
* UDP-glucose <=> D-Glucose 1-phosphate. UTP + D-Glucose 1-phosphate <=> Diphosphate + UDP-glucose (R00289, EC 2.7.7.9). Catalysed by UTP--glucose-1-phosphate uridylyltransferase: galU (P4G45_15540).
* D-Fructose <=> D-Fructose 6-phosphate. ATP + D-Fructose <=> ADP + D-Fructose 6-phosphate (R00760, EC 2.7.1.4). Catalysed by fructokinase: mak (P4G45_09610).
* Enzyme N6-(dihydrolipoyl)lysine + NAD+ <=> Enzyme N6-(lipoyl)lysine + NADH + H+ (R07618, EC 1.8.1.4). Catalysed by dihydrolipoyl dehydrogenase: lpdA.

Other genes on the map
* plsX (P4G45_14935): phosphate acyltransferase [K03621; EC 2.3.1.274]
* P4G45_05280: carbon-nitrogen hydrolase [K12251; EC 3.5.1.53]

Name of this pathway: Biosynthesis of secondary metabolites - Edaphobacter paludis
KEGG pathway epl01110

Modules complete in this genome
* Valine/isoleucine biosynthesis, pyruvate => valine / 2-oxobutanoate => isoleucine (M00019)
* Trehalose biosynthesis, D-glucose-1P => trehalose (M00565)
* Leucine biosynthesis, 2-oxoisovalerate => 2-oxoisocaproate (M00432)
* dTDP-L-Rha biosynthesis, Glc-1P => dTDP-L-Rha (M00793)
* Ornithine-ammonia cycle (M00978)
